One subsystem of Ochrobactrum_SEED_model (davidarturolr/BCOM4102), a genome-scale metabolic model of an organism or community that the file does not name: 5 reactions and 4 genes.
The model file names no subsystems; reactions are grouped by the subsystem or pathway that their identifiers have in BiGG, VMH, KEGG or MetaCyc, so a group may be only a fragment of its pathway.

1. D-Glucoside glucohydrolase, EC 3.2.1.21
   H2O + D-Glucoside ⇌ D-Glucose + ROH  (cytosol_0)
   Genes: fig|6666666.757263.peg.441 or fig|6666666.757263.peg.520

2. cellobiose glucohydrolase, EC 3.2.1.21
   H2O + CELB → 2 beta-D-Glucose  (cytosol_0)
   Genes: fig|6666666.757263.peg.441 or fig|6666666.757263.peg.520

3. Trehalose-6-phosphate phosphohydrolase, EC 3.1.3.12
   H2O + Trehalose 6-phosphate → Phosphate + TRHL  (cytosol_0)
   Genes: fig|6666666.757263.peg.82

4. CTP alpha D glucose 1 phosphate cytidylyltransferase, EC 2.7.7.33
   CTP + Glucose-1-phosphate ⇌ PPi + CDP-glucose  (cytosol_0)
   Genes: fig|6666666.757263.peg.652

5. cellobiose glucohydrolase, EC 3.2.1.21, 3.2.1.74
   H2O + CELB → 2 D-Glucose  (cytosol_0)
   Genes: fig|6666666.757263.peg.520 or fig|6666666.757263.peg.441

Subsystem: Starch and sucrose metabolism